Path2Models BMID000000141451: Amino sugar and nucleotide sugar metabolism
Organism: Bradyrhizobium japonicum USDA 6
34 reactions and 42 genes.
The model assigns no subsystems; reactions are grouped by the KEGG pathway of their KEGG reaction, so a group may be only a fragment of its pathway. Arrows are two-way because the pipeline did not curate directions.

- alpha-D-mannose 1-phosphate(2-) <-> D-mannopyranose 6-phosphate(2-) in the intracellular. D-mannose 6-phosphate 1,6-phosphomutase (EC 5.4.2.8), encoded by BJ6T_11890.
- 2 H(+) + D-mannopyranose 6-phosphate(2-) + Protein histidine <-> D-mannopyranose + Protein N(pi)-phospho-L-histidine in the intracellular. Protein-N(pai)-phosphohistidine:sugar N(pai)-phosphotransferase (EC 2.7.1.69), encoded by BJ6T_87290.
- H(+) + D-mannopyranose 6-phosphate(2-) + ADP <-> D-mannopyranose + ATP in the intracellular. ATP:D-mannose 6-phosphotransferase (EC 2.7.1.1, 2.7.1.7), encoded by BJ6T_87290.
- beta-D-fructofuranose 6-phosphate(2-) <-> D-mannopyranose 6-phosphate(2-) in the intracellular. D-mannose-6-phosphate aldose-ketose-isomerase (EC 5.3.1.8), encoded by BJ6T_30740 or BJ6T_37340.
- H(+) + GDP-4-dehydro-6-deoxy-alpha-D-mannose(2-) + NADPH <-> GDP-beta-L-fucose(2-) + NADP(+) in the intracellular. GDP-L-fucose:NADP+ 4-oxidoreductase (3,5-epimerizing) (EC 1.1.1.271), encoded by BJ6T_74530 or BJ6T_81970.
- H(+) + UDP-N-acetyl-3-O-(1-carboxylatovinyl)-alpha-D-glucosamine + NADPH <-> NADP(+) + UDP-N-acetyl-alpha-D-muramate in the intracellular. UDP-N-acetylmuramate:NADP+ oxidoreductase (EC 1.1.1.158), encoded by BJ6T_28270.
- H(+) + NADH(2-) + UDP-N-acetyl-3-O-(1-carboxylatovinyl)-alpha-D-glucosamine <-> UDP-N-acetyl-alpha-D-muramate + NAD(+) in the intracellular. UDP-N-acetylmuramate:NADP+ oxidoreductase (EC 1.1.1.158), encoded by BJ6T_28270.
- H2O + UDP-D-glucose(2-) + 2 NAD(+) <-> 3 H(+) + 2 NADH(2-) + UDP-alpha-D-glucuronate(3-) in the intracellular. UDP-glucose:NAD+ 6-oxidoreductase (EC 1.1.1.22), encoded by BJ6T_11860 or BJ6T_74520.
- UDP-alpha-D-galacturonate <-> UDP-alpha-D-glucuronate(3-) in the intracellular. UDP-glucuronate 4-epimerase (EC 5.1.3.6), encoded by BJ6T_37860 or BJ6T_63240 or BJ6T_74550.
- H2O + GDP-4-dehydro-6-deoxy-alpha-D-mannose(2-) <-> GDP-alpha-D-mannose in the intracellular. GDP-mannose 4,6-hydro-lyase (GDP-4-dehydro-6-deoxy-D-mannose-forming) (EC 4.2.1.47), encoded by BJ6T_74540 or BJ6T_81960.
- UDP-D-glucose(2-) <-> UDP-alpha-D-galactose in the intracellular. UDP-glucose 4-epimerase (EC 5.1.3.2), encoded by BJ6T_17140 or BJ6T_36940 or BJ6T_37740 or BJ6T_64580.
- H2O + N-acetyl-D-glucosamine 6-phosphate <-> acetate + 2-ammonio-2-deoxy-D-glucopyranose 6-phosphate(1-) in the intracellular. N-Acetyl-D-glucosamine-6-phosphate amidohydrolase (EC 3.5.1.25), encoded by BJ6T_32930.
- L-glutamine zwitterion + beta-D-fructofuranose 6-phosphate(2-) <-> 2-ammonio-2-deoxy-D-glucopyranose 6-phosphate(1-) + L-glutamate in the intracellular. L-glutamine:D-fructose-6-phosphate isomerase (deaminating) (EC 2.6.1.16), encoded by BJ6T_50800 or BJ6T_81950 or BJ6T_32940 or BJ6T_33940 or BJ6T_53800.
- H2O + 2-ammonio-2-deoxy-D-glucopyranose 6-phosphate(1-) <-> NH4(+) + beta-D-fructofuranose 6-phosphate(2-) in the intracellular. D-glucosamine-6-phosphate aminohydrolase (ketol isomerizing) (EC 3.5.99.6), encoded by BJ6T_32940 or BJ6T_33940 or BJ6T_53800 or BJ6T_50800 or BJ6T_81950.
- beta-D-fructofuranose 6-phosphate(2-) <-> alpha-D-glucose 6-phosphate(2-) in the intracellular. alpha-D-Glucose 6-phosphate ketol-isomerase (EC 5.3.1.9), encoded by BJ6T_26620.
- alpha-D-glucose 6-phosphate(2-) <-> alpha-D-glucose 1-phosphate(2-) in the intracellular. alpha-D-Glucose 1-phosphate 1,6-phosphomutase (EC 5.4.2.10, 5.4.2.2, 5.4.2.5, 5.4.2.6, 5.4.2.8), encoded by BJ6T_11890 or BJ6T_74470.
- H(+) + diphosphate(3-) + UDP-D-glucose(2-) <-> H(+) + UTP (3-) + alpha-D-glucose 1-phosphate(2-) in the intracellular. UTP:alpha-D-glucose-1-phosphate uridylyltransferase (EC 2.7.7.9), encoded by BJ6T_83460.
- H(+) + diphosphate(3-) + CDP-D-glucose(2-) <-> H(+) + CTP(3-) + alpha-D-glucose 1-phosphate(2-) in the intracellular. CTP:alpha-D-glucose-1-phosphate cytidylyltransferase (EC 2.7.7.33), encoded by BJ6T_36990.
- H(+) + diphosphate(3-) + CMP-N-acetyl-beta-neuraminate <-> N-acetylneuraminate + CTP(3-) in the intracellular. CTP:N-acetylneuraminate cytidylyltransferase (EC 2.7.7.43), encoded by BJ6T_37170 or BJ6T_37220.
- H2O + N-acetyl-alpha-D-mannosamine + phosphoenolpyruvate <-> N-acetylneuraminate + phosphate in the intracellular. phosphoenolpyruvate:N-acetyl-D-mannosamine C-(1-carboxyvinyl)transferase (phosphate-hydrolysing, 2-carboxy-2-oxoethyl-forming) (EC 2.5.1.56, 4.1.3.19), encoded by BJ6T_37070 or BJ6T_37210.
- H(+) + diphosphate(3-) + CMP-N-glycoloyl-beta-neuraminate(2-) <-> N-glycoloylneuraminate + CTP(3-) in the intracellular. CTP:N-glycoloylneuraminate cytidylyltransferase (EC 2.7.7.43), encoded by BJ6T_37170 or BJ6T_37220.
- H(+) + ATP + alpha-D-glucose 1-phosphate(2-) <-> diphosphate(3-) + ADP-D-glucose in the intracellular. ATP:alpha-D-glucose-1-phosphate adenylyltransferase (EC 2.7.7.27), encoded by BJ6T_29840.
- H(+) + diphosphate(3-) + UDP-N-acetyl-alpha-D-glucosamine(2-) <-> H(+) + UTP (3-) + N-acetyl-alpha-D-glucosamine 1-phosphate(2-) in the intracellular. UTP:N-acetyl-alpha-D-glucosamine-1-phosphate uridylyltransferase (EC 2.7.7.23), encoded by BJ6T_50780.
- H(+) + CoA + N-acetyl-alpha-D-glucosamine 1-phosphate(2-) <-> acetyl-CoA(4-) + alpha-D-glucosamine 1-phosphate(1-) in the intracellular. Acetyl-CoA:D-glucosamine-1-phosphate N-acetyltransferase (EC 2.3.1.157), encoded by BJ6T_50780.
- H(+) + CoA + N-acetyl-D-glucosamine 6-phosphate <-> acetyl-CoA(4-) + 2-ammonio-2-deoxy-D-glucopyranose 6-phosphate(1-) in the intracellular. acetyl-CoA:D-glucosamine-6-phosphate N-acetyltransferase (EC 2.3.1.4), encoded by BJ6T_32930.
- alpha-D-glucosamine 1-phosphate(1-) <-> 2-ammonio-2-deoxy-D-glucopyranose 6-phosphate(1-) in the intracellular. D-Glucosamine 1-phosphate 1,6-phosphomutase (EC 5.4.2.10, 5.4.2.2), encoded by BJ6T_18990.
- H(+) + alpha-D-glucose 6-phosphate(2-) + ADP <-> ATP + alpha-D-glucose in the intracellular. ATP:alpha-D-glucose 6-phosphotransferase (EC 2.7.1.1, 2.7.1.2), encoded by BJ6T_51340.
- an oligophosphate + alpha-D-glucose <-> an oligophosphate + alpha-D-glucose 6-phosphate(2-) in the intracellular. Polyphosphate:D-glucose 6-phosphotransferase (EC 2.7.1.63), encoded by BJ6T_51340.
- H(+) + ADP + beta-D-fructofuranose 6-phosphate(2-) <-> beta-D-fructofuranose + ATP in the intracellular. ATP:D-fructose 6-phosphotransferase (EC 2.7.1.1, 2.7.1.4), encoded by BJ6T_65250.
- UDP-N-acetyl-alpha-D-glucosamine(2-) + phosphoenolpyruvate <-> UDP-N-acetyl-3-O-(1-carboxylatovinyl)-alpha-D-glucosamine + phosphate in the intracellular. Phosphoenolpyruvate:UDP-N-acetyl-D-glucosamine 1-carboxyvinyl-transferase (EC 2.5.1.7), encoded by BJ6T_08270.
- N,N'-diacetylchitobiose + H2O <-> 2 N-acetyl-D-glucosamine in the intracellular. chitobiose N-acetylglucosaminohydrolase (EC 3.2.1.52), encoded by BJ6T_16750 or BJ6T_49640.
- CDP-4-dehydro-6-deoxy-D-glucose(2-) + H2O <-> CDP-D-glucose(2-) in the intracellular. CDPglucose 4,6-hydro-lyase (EC 4.2.1.45), encoded by BJ6T_37000.
- UDP-N-acetyl-alpha-D-glucosamine(2-) <-> UDP-2-acetamido-2,6-dideoxy-beta-L-arabino-hex-4-ulose + H2O in the intracellular. UDP-N-acetylglucosamine hydro-lyase (inverting; UDP-2-acetamido-2,6-dideoxy-beta-L-arabino-hexos-4-ulose-forming) (EC 4.2.1.115), encoded by BJ6T_37190.
- N-acetyl-D-mannosamine-6-phosphate + H2O + phosphoenolpyruvate <-> N-acetylneuraminate-9-phosphate + phosphate in the intracellular. phosphoenolpyruvate:N-acetyl-D-mannosamine-6-phosphate C-(1-carboxyvinyl)transferase (phosphate-hydrolysing, 2-carboxy-2-oxoethyl-forming) (EC 2.5.1.56, 2.5.1.57), encoded by BJ6T_37070 or BJ6T_37210.

Genes: BJ6T_26620, BJ6T_11890, BJ6T_74470, BJ6T_51340, BJ6T_83460, BJ6T_11860, BJ6T_74520, BJ6T_87290, BJ6T_65250, BJ6T_30740, BJ6T_37340, BJ6T_74530, BJ6T_81970, BJ6T_74540, BJ6T_81960, BJ6T_17140, BJ6T_36940, BJ6T_37740, BJ6T_64580, BJ6T_50800, BJ6T_81950, BJ6T_32940, BJ6T_33940, BJ6T_53800, BJ6T_36990, BJ6T_37860, BJ6T_63240, BJ6T_74550, BJ6T_29840, BJ6T_50780, BJ6T_37170, BJ6T_37220, BJ6T_32930, BJ6T_18990, BJ6T_08270, BJ6T_28270, BJ6T_37070, BJ6T_37210, BJ6T_16750, BJ6T_49640, BJ6T_37000, BJ6T_37190